A KEGG organism pathway
Organism: Mycoplasmopsis fermentans JER (Prokaryotes > Bacteria > Mycoplasmatota > Mycoplasmopsis)
Genes are placed on KEGG's reference pathway by orthology. The organism may not use every step.

## Reactions
* L-Tyrosine => L-Tyrosyl-tRNA(Tyr). ATP + L-Tyrosine + tRNA(Tyr) <=> AMP + Diphosphate + L-Tyrosyl-tRNA(Tyr) (R02918, EC 6.1.1.1). Catalysed by tyrosyl-tRNA synthetase: tyrS (MFE_00090).
* L-Alanine => L-Alanyl-tRNA. ATP + L-Alanine + tRNA(Ala) <=> AMP + Diphosphate + L-Alanyl-tRNA (R03038, EC 6.1.1.7). Catalysed by alanyl-tRNA synthetase: alaS (MFE_04090).
* L-Arginine => L-Arginyl-tRNA(Arg). ATP + L-Arginine + tRNA(Arg) <=> AMP + Diphosphate + L-Arginyl-tRNA(Arg) (R03646, EC 6.1.1.19). Catalysed by arginyl-tRNA synthetase: MFE_04110, argS2 (MFE_07620).
* L-Asparagine => L-Asparaginyl-tRNA(Asn). ATP + L-Asparagine + tRNA(Asn) <=> AMP + Diphosphate + L-Asparaginyl-tRNA(Asn) (R03648, EC 6.1.1.22). Catalysed by asparaginyl-tRNA synthetase: asnS (MFE_04430).
* L-Asparaginyl-tRNA(Asn) => L-Aspartyl-tRNA(Asn). L-Asparaginyl-tRNA(Asn) + L-Glutamate + Orthophosphate + ADP <=> L-Aspartyl-tRNA(Asn) + L-Glutamine + ATP + H2O (R04212, EC 6.3.5.6). Catalysed by aspartyl-tRNA(Asn)/glutamyl-tRNA(Gln) amidotransferase subunit A: gatA (MFE_01190); aspartyl-tRNA(Asn)/glutamyl-tRNA(Gln) amidotransferase subunit C: gatC (MFE_01180).
* L-Cysteine => L-Cysteinyl-tRNA(Cys). ATP + L-Cysteine + tRNA(Cys) <=> AMP + Diphosphate + L-Cysteinyl-tRNA(Cys) (R03650, EC 6.1.1.16). Catalysed by cysteinyl-tRNA synthetase: cysS (MFE_07630).
* L-Glutamate => L-Glutamyl-tRNA(Gln). ATP + L-Glutamate + tRNA(Gln) <=> AMP + Diphosphate + L-Glutamyl-tRNA(Gln) (R03651, EC 6.1.1.24). Catalysed by nondiscriminating glutamyl-tRNA synthetase: gluS (MFE_05740).
* Glutaminyl-tRNA => L-Glutamyl-tRNA(Gln). Glutaminyl-tRNA + L-Glutamate + Orthophosphate + ADP <=> L-Glutamyl-tRNA(Gln) + L-Glutamine + ATP + H2O (R03905, EC 6.3.5.7). Catalysed by aspartyl-tRNA(Asn)/glutamyl-tRNA(Gln) amidotransferase subunit A: gatA; aspartyl-tRNA(Asn)/glutamyl-tRNA(Gln) amidotransferase subunit C: gatC.
* Glycine => Glycyl-tRNA(Gly). ATP + Glycine + tRNA(Gly) <=> AMP + Diphosphate + Glycyl-tRNA(Gly) (R03654, EC 6.1.1.14). Catalysed by glycyl-tRNA synthetase: glyS (MFE_03620).
* L-Histidine => L-Histidyl-tRNA(His). ATP + L-Histidine + tRNA(His) <=> AMP + Diphosphate + L-Histidyl-tRNA(His) (R03655, EC 6.1.1.21). Catalysed by histidyl-tRNA synthetase: hisS (MFE_05810).
* L-Isoleucine => L-Isoleucyl-tRNA(Ile). ATP + L-Isoleucine + tRNA(Ile) <=> AMP + Diphosphate + L-Isoleucyl-tRNA(Ile) (R03656, EC 6.1.1.5). Catalysed by isoleucyl-tRNA synthetase: ileS (MFE_06750).
* L-Leucine => L-Leucyl-tRNA. ATP + L-Leucine + tRNA(Leu) <=> AMP + Diphosphate + L-Leucyl-tRNA (R03657, EC 6.1.1.4). Catalysed by leucyl-tRNA synthetase: leuS (MFE_03730).
* L-Lysine => L-Lysyl-tRNA. ATP + L-Lysine + tRNA(Lys) <=> AMP + Diphosphate + L-Lysyl-tRNA (R03658, EC 6.1.1.6). Catalysed by lysyl-tRNA synthetase, class II: MFE_00330.
* L-Methionine => L-Methionyl-tRNA. ATP + L-Methionine + tRNA(Met) <=> AMP + Diphosphate + L-Methionyl-tRNA (R03659, EC 6.1.1.10). Catalysed by methionyl-tRNA synthetase: metS (MFE_07300).
* L-Methionyl-tRNA + 10-Formyltetrahydrofolate <=> Tetrahydrofolate + N-Formylmethionyl-tRNA (R03940, EC 2.1.2.9). Catalysed by methionyl-tRNA formyltransferase: fmt (MFE_05020).
* L-Phenylalanine => L-Phenylalanyl-tRNA(Phe). ATP + L-Phenylalanine + tRNA(Phe) <=> AMP + Diphosphate + L-Phenylalanyl-tRNA(Phe) (R03660, EC 6.1.1.20). Catalysed by phenylalanyl-tRNA synthetase alpha chain: pheS (MFE_01050); phenylalanyl-tRNA synthetase beta chain: pheT (MFE_01070).
* L-Proline => L-Prolyl-tRNA(Pro). ATP + L-Proline + tRNA(Pro) <=> AMP + Diphosphate + L-Prolyl-tRNA(Pro) (R03661, EC 6.1.1.15). Catalysed by prolyl-tRNA synthetase: proS (MFE_08470).
* L-Serine => L-Seryl-tRNA(Ser). ATP + L-Serine + tRNA(Ser) <=> AMP + Diphosphate + L-Seryl-tRNA(Ser) (R03662, EC 6.1.1.11). Catalysed by seryl-tRNA synthetase: MFE_08010.
* L-Threonine => L-Threonyl-tRNA(Thr). ATP + L-Threonine + tRNA(Thr) <=> AMP + Diphosphate + L-Threonyl-tRNA(Thr) (R03663, EC 6.1.1.3). Catalysed by threonyl-tRNA synthetase: thrS (MFE_03900).
* L-Tryptophan => L-Tryptophanyl-tRNA(Trp). ATP + L-Tryptophan + tRNA(Trp) <=> AMP + Diphosphate + L-Tryptophanyl-tRNA(Trp) (R03664, EC 6.1.1.2). Catalysed by tryptophanyl-tRNA synthetase: trpS (MFE_03890).
* L-Valine => L-Valyl-tRNA(Val). ATP + L-Valine + tRNA(Val) <=> AMP + Diphosphate + L-Valyl-tRNA(Val) (R03665, EC 6.1.1.9). Catalysed by valyl-tRNA synthetase: valRS (MFE_01750).
* L-Aspartate => L-Aspartyl-tRNA(Asp). tRNA(Asp) + L-Aspartate + ATP <=> L-Aspartyl-tRNA(Asp) + Diphosphate + AMP (R05577, EC 6.1.1.12). Catalysed by aspartyl-tRNA synthetase: aspS (MFE_05800).
* L-Glutamate => L-Glutamyl-tRNA(Glu). tRNA(Glu) + L-Glutamate + ATP <=> L-Glutamyl-tRNA(Glu) + Diphosphate + AMP (R05578, EC 6.1.1.17, 6.1.1.24). Catalysed by glutamyl-tRNA synthetase: gluS.
* L-Serine => L-Seryl-tRNA(Sec). ATP + L-Serine + tRNA(Sec) <=> AMP + Diphosphate + L-Seryl-tRNA(Sec) (R08218, EC 6.1.1.11). Catalysed by seryl-tRNA synthetase: MFE_08010.

## Other genes on the map
* trnA (MFE_05350): tRNA-Ala [K14218]
* trnR1 (MFE_00230): tRNA-Arg [K14219]
* trnR2 (MFE_00250): tRNA-Arg [K14219]
* trnR3 (MFE_05260): tRNA-Arg [K14219]
* trnR4 (MFE_07170): tRNA-Arg [K14219]
* trnN (MFE_02680): tRNA-Asn [K14220]
* trnD (MFE_05300): tRNA-Asp [K14221]
* trnC (MFE_07180): tRNA-Cys [K14222]
* trnQ (MFE_00200): tRNA-Gln [K14223]
* trnE (MFE_02690): tRNA-Glu [K14224]
* trnG1 (MFE_02200): tRNA-Gly [K14225]
* trnG2 (MFE_02250): tRNA-Gly [K14225]
* trnG3 (MFE_07960): tRNA-Gly [K14225]
* trnH (MFE_00730): tRNA-His [K14226]
* trnI (MFE_01580): tRNA-Ile [K14227]
* trnL1 (MFE_01600): tRNA-Leu [K14228]
* trnL2 (MFE_02720): tRNA-Leu [K14228]
* trnL3 (MFE_04530): tRNA-Leu [K14228]
* trnL4 (MFE_07000): tRNA-Leu [K14228]
* trnK1 (MFE_06990): tRNA-Lys [K14229]
* trnK2 (MFE_08580): tRNA-Lys [K14229]
* trnM1 (MFE_05310): tRNA-Met [K14230]
* trnM2 (MFE_05330): tRNA-Met [K14230]
* trnM3 (MFE_05340): tRNA-Met [K14230]
* trnF (MFE_05290): tRNA-Phe [K14231]
* trnP (MFE_05360): tRNA-Pro [K14232]
* trnS1 (MFE_05230): tRNA-Ser [K14233]
* trnS2 (MFE_05320): tRNA-Ser [K14233]
* trnS3 (MFE_08240): tRNA-Ser [K14233]
* trnT1 (MFE_00110): tRNA-Thr [K14234]
* trnT2 (MFE_01100): tRNA-Thr [K14234]
* trnT3 (MFE_02710): tRNA-Thr [K14234]
* trnW (MFE_05200): tRNA-Trp [K14235]
* trnY (MFE_00190): tRNA-Tyr [K14236]
* trnV (MFE_02700): tRNA-Val [K14237]
* trnU (MFE_07740): tRNA-Sec [K14238]

This pathway is Aminoacyl-tRNA biosynthesis - Mycoplasmopsis fermentans JER.
KEGG pathway mfr00970
Class: Genetic Information Processing > Translation
